Shewanella oneidensis MR-1 (ModelSEED/ProjectNotebooks): genome-scale metabolic model of Shewanella oneidensis
File Shewanella oneidensis MR-1.xml in the GitHub repository ModelSEED/ProjectNotebooks.

The model has 1238 reactions, 1065 metabolites and 778 genes. Metabolites by compartment: cytosol 980, extracellular space 85.
The model file names no subsystems; reactions are grouped by the subsystem or pathway that their identifiers have in BiGG, VMH, KEGG or MetaCyc, so a group may be only a fragment of its pathway.

Subsystems (reactions, genes):
- Reactions with no subsystem: 373, 233
- Transport: 99, 120
- Exchange and demand reactions: 86, 0
- Purine metabolism: 69, 42
- Pyrimidine metabolism: 64, 35
- Fatty acid biosynthesis: 30, 13
- Porphyrin and chlorophyll metabolism: 28, 23
- Arginine and proline metabolism: 26, 20
- Valine, leucine and isoleucine degradation: 23, 19
- Glycine, serine and threonine metabolism: 20, 25
- Glycolysis / Gluconeogenesis: 18, 23
- Fatty acid elongation: 18, 8
- Phenylalanine, tyrosine and tryptophan biosynthesis: 18, 17
- Lipopolysaccharide biosynthesis: 18, 16
- Cysteine and methionine metabolism: 17, 14
- Ubiquinone and other terpenoid-quinone biosynthesis: 17, 16
- Alanine, aspartate and glutamate metabolism: 16, 21
- Pentose phosphate pathway: 16, 14
- Folate biosynthesis: 15, 14
- Histidine metabolism: 15, 14
- Nicotinate and nicotinamide metabolism: 13, 16
- Citrate cycle (TCA cycle): 12, 10
- Pantothenate and CoA biosynthesis: 12, 10
- Terpenoid backbone biosynthesis: 12, 8
- Glyoxylate and dicarboxylate metabolism: 11, 15
- Amino sugar and nucleotide sugar metabolism: 11, 11
- Pyruvate metabolism: 11, 11
- Valine, leucine and isoleucine biosynthesis: 10, 7
- Propanoate metabolism: 10, 8
- Vitamin B6 metabolism: 9, 9
- Lysine biosynthesis: 9, 8
- Riboflavin metabolism: 9, 9
- One carbon pool by folate: 8, 6
- Phenylalanine metabolism: 6, 8
- Glutathione metabolism: 6, 14
- Peptidoglycan biosynthesis: 6, 5
- Glycerophospholipid metabolism: 5, 3
- Fatty Acid Degradation: 5, 9
- Streptomycin biosynthesis: 5, 8
- Thiamine metabolism: 5, 3
- Biotin metabolism: 4, 4
- Carbon fixation in photosynthetic organisms: 3, 3
- Sulfur metabolism: 3, 4
- beta-Alanine metabolism: 3, 3
- Glycerolipid metabolism: 3, 5
- Nitrogen metabolism: 3, 2
- D-Glutamine and D-glutamate metabolism: 3, 3
- Lysine degradation: 2, 2
- Methane metabolism: 2, 2
- Synthesis and degradation of ketone bodies: 2, 3
- Taurine and hypotaurine metabolism: 2, 2
- Lipid A-core biosynthesis (E. coli K-12): 2, 2
- aerobic respiration I (cytochrome c): 2, 10
- Benzoate degradation: 2, 2
- glycerol-3-phosphate to cytochrome bo oxidase electron transfer: 2, 1
- superpathway of chorismate metabolism: 2, 2
- D-Alanine metabolism: 2, 2
- Galactose metabolism: 2, 3
- Pentose and glucuronate interconversions: 2, 3
- Starch and sucrose metabolism: 2, 3
- long-chain fatty acid activation: 2, 5
- Inositol phosphate metabolism: 2, 1
- L-lysine biosynthesis I: 1, 1
- enterobacterial common antigen biosynthesis: 1, 1
- Fructose and mannose metabolism: 1, 1
- Tropane, piperidine and pyridine alkaloid biosynthesis: 1, 0
- rubber biosynthesis: 1, 1
- molybdenum cofactor biosynthesis: 1, 6
- poly(ribitol phosphate) wall teichoic acid biosynthesis I (B. subtilis): 1, 1
- Cyanoamino acid metabolism: 1, 2
- Biosynthesis of siderophore group nonribosomal peptides: 1, 1
- Aminobenzoate degradation: 1, 3
- superpathway of purine nucleotides de novo biosynthesis II: 1, 1
- ophiobolin F biosynthesis: 1, 2
- L-valine degradation I: 1, 1
- superpathway of histidine, purine, and pyrimidine biosynthesis: 1, 1
- pentose phosphate pathway (oxidative branch) I: 1, 1
- pyruvate fermentation to hexanol (engineered): 1, 2
- superoxide radicals degradation: 1, 1
- superpathway of phospholipid biosynthesis I (bacteria): 1, 3
- S-adenosyl-L-methionine cycle I: 1, 1
- superpathway of (Kdo)2-lipid A biosynthesis: 1, 1
- Carbon fixation pathways in prokaryotes: 1, 9
- Tryptophan metabolism: 1, 1
- ATP biosynthesis: 1, 9
- (aminomethyl)phosphonate degradation: 1, 1
- aminopropanol phosphate biosynthesis II: 1, 0

Biomass reaction Biomass: 5.57414e-05 K+ + 6.28299e-06 AMP + 2.77639e-06 FAD + 40 ATP + 5.13927e-06 TPP + 3.34448e-05 Zn2+ + 3.09674e-06 2-Demethylmenaquinone 8 + 0.5 Protein + 1.37677e-06 Calomide + 2.99437e-06 Ubiquinone-8 + 7.10429e-06 GSH + 9.05797e-05 Mg + 3.03619e-06 Menaquinone 8 + 1.46886e-05 Spermidine + 4.1806e-06 GTP + 6.00528e-06 GMP + 1.60875e-05 Phosphatidylglycerol dioctadecanoyl + 2.39418e-06 Siroheme + 5.4484e-06 S-Adenosyl-L-methionine + 2.41546e-05 Putrescine + 1.66889e-05 Diisoheptadecanoylphosphatidylglycerol + 40 H2O + 1.66889e-05 Dianteisoheptadecanoylphosphatidylglycerol + 3.54057e-06 Heme + 5.42123e-06 CDP + 3.95257e-05 Mn2+ + 5.78168e-06 Riboflavin + 3.6846e-05 Co2+ + 2.84544e-06 CoA + 1.73853e-05 Diisoheptadecanoylphosphatidylethanolamine + 1.49844e-05 core oligosaccharide lipid A + 2.26449e-05 Sulfate + 1.67336e-05 phosphatidylethanolamine dioctadecanoyl + 4.92951e-06 GDP + 8.83704e-06 Pyridoxal phosphate + 4.75692e-06 5-Methyltetrahydrofolate + 6.75128e-06 CMP + 0.05 mRNA + 3.15338e-05 Peptidoglycan polymer (n subunits) + 4.90725e-06 Tetrahydrofolate + 6.76407e-05 Bactoprenyl diphosphate + 6.21118e-05 Cl- + 6.08939e-06 ACP + 3.88199e-05 fe3 + 2.93376e-06 NADP + 0.025 DNA + 3.28386e-06 NAD + 3.88199e-05 Fe2+ + 1.23518e-05 PPi + 4.52899e-06 CTP + 1.73853e-05 Dianteisoheptadecanoylphosphatidylethanolamine + 4.61553e-06 10-Formyltetrahydrofolate + 5.43478e-05 Ca2+ + 3.45066e-05 Cu2+ => Biomass + 40 ADP + 6.08939e-06 apo-ACP + 40 Phosphate + 40 H+ + 1.37677e-06 Cobinamide + 3.15338e-05 Peptidoglycan polymer (n-1 subunits) + 1.37677e-06 Dimethylbenzimidazole